ethanolamine utilization in an organism or community that the file does not name
Subsystem of B_wexlerae (DriesClose/Validation-PaRMMoSaHN), a genome-scale metabolic model of an organism or community that the file does not name. It holds 21 reactions and 9 genes.

- ATP + Acetate <-> ADP + Acetylphosphate in the cytosol. ATP:acetate phosphotransferase (EC 2.7.2.1), encoded by KMAKEL_00475.
- Phosphate + Acetyl-CoA <-> CoA + Acetylphosphate in the cytosol. acetyl-CoA:phosphate acetyltransferase (EC 2.3.1.8), encoded by KMAKEL_00480.
- NAD + Ethanol <-> H+ + NADH + Acetaldehyde in the cytosol. Ethanol:NAD+ oxidoreductase (EC 1.1.1.1), encoded by KMAKEL_11665.
- NAD + CoA + Acetaldehyde <-> H+ + NADH + Acetyl-CoA in the cytosol. acetaldehyde:NAD+ oxidoreductase (CoA-acetylating) (EC 1.2.1.10), encoded by KMAKEL_02460.
- NAD + Glycerol <-> H+ + NADH + D-Glyceraldehyde in the cytosol. Glycerol:NAD+ oxidoreductase (EC 1.1.1.1), encoded by KMAKEL_11665 or KMAKEL_16290.
- NAD + CoA + Butanal <-> H+ + NADH + Butyryl-CoA in the cytosol. butanal:NAD+ oxidoreductase (CoA-acylating) (EC 1.2.1.57), encoded by KMAKEL_02460 or KMAKEL_11665.
- NAD + Retinol <-> H+ + NADH + Retinal in the cytosol. Retinol:NAD+ oxidoreductase (EC 1.1.1.1), encoded by KMAKEL_11665.
- H+ + NADH + Propanal <-> NAD + Optal in the cytosol. Propane-1,3-diol:NAD+ 1-oxidoreductase (EC 1.1.1.1), encoded by KMAKEL_02405 or KMAKEL_07150 or KMAKEL_11665 or KMAKEL_13690 or KMAKEL_18440.
- NAD + 2-phenylethanol <-> H+ + NADH + alpha-Tolualdehyde in the cytosol. Phenylethylalcohol:NAD+ oxidoreductase (EC 1.1.1.1), encoded by KMAKEL_11665.
- NAD + Tyrosol <-> H+ + NADH + 4-Hydroxyphenylacetaldehyde in the cytosol. 4-Hydroxyphenylethanol:NAD+ oxidoreductase (EC 1.1.1.1), encoded by KMAKEL_11665.
- NAD + 5beta-Cholestane-3alpha,7alpha,26-triol <-> H+ + NADH + 3alpha,7alpha-Dihydroxy-5beta-cholestan-26-al in the cytosol. rxn03282 (EC 1.1.1.1), encoded by KMAKEL_11665.
- NAD + 3,4-Dihydroxyphenylethyleneglycol <-> H+ + NADH + 3,4-Dihydroxymandelaldehyde in the cytosol. 3,4-Dihydroxyphenylethyleneglycol:NAD+ oxidoreductase (EC 1.1.1.1), encoded by KMAKEL_11665.
- NAD + Isoamyl alcohol <-> H+ + NADH + 3-Methylbutanal in the cytosol. 3-Methylbutanol:NAD(P) oxidoreductase (EC 1.1.1.1), encoded by KMAKEL_11665.
- NAD + 1-Naphthalenemethanol <-> H+ + NADH + 1-Naphthaldehyde in the cytosol. 1-hydroxymethylnaphthalene:NAD+ oxidoreductase (EC 1.1.1.1), encoded by KMAKEL_11665.
- NAD + (2-Naphthyl)methanol <-> H+ + NADH + 2-Naphthaldehyde in the cytosol. (2-naphthyl)methanol:NAD+ oxidoreductase (EC 1.1.1.1), encoded by KMAKEL_11665.
- H+ + NADH + Chloral hydrate -> H2O + NAD + Trichloroethanol in the cytosol. Trichloroethanol:NAD+ oxidoreductase (EC 1.1.1.1), encoded by KMAKEL_11665.
- H+ + NADH + Aldophosphamide <-> NAD + Alcophosphamide in the cytosol. alcophosphamide:NAD+ oxidoreductase (EC 1.1.1.1), encoded by KMAKEL_11665.
- NAD + 2-Phenyl-1,3-propanediol monocarbamate <-> H+ + NADH + 3-Carbamoyl-2-phenylpropionaldehyde in the cytosol. 2-phenyl-1,3-propanediol monocarbamate:NAD+ oxidoreductase (EC 1.1.1.1), encoded by KMAKEL_11665.
- NAD + 4-Hydroxy-5-phenyltetrahydro-1,3-oxazin-2-one <-> H+ + NADH + 5-Phenyl-1,3-oxazinane-2,4-dione in the cytosol. 4-hydroxy-5-phenyltetrahydro-1,3-oxazin-2-one:NAD+ oxidoreductase (EC 1.1.1.1), encoded by KMAKEL_11665.
- NAD + trans-3-Chloro-2-propene-1-ol <-> H+ + NADH + 3-Chloroallyl aldehyde in the cytosol. trans-3-Chloro-2-propene-1-ol:NAD+ oxidoreductase (EC 1.1.1.1), encoded by KMAKEL_11665.
- NAD + cis-3-Chloro-2-propene-1-ol <-> H+ + NADH + cis-3-Chloroallyl aldehyde in the cytosol. cis-3-Chloro-2-propene-1-ol:NAD+ oxidoreductase (EC 1.1.1.1), encoded by KMAKEL_11665.

Genes: KMAKEL_02460, KMAKEL_00480, KMAKEL_00475, KMAKEL_11665, KMAKEL_16290, KMAKEL_02405, KMAKEL_07150, KMAKEL_13690, KMAKEL_18440